A KEGG organism pathway
Organism: Brucella suis VBI22 (Prokaryotes > Bacteria > Alphaproteobacteria > Brucella)
The steps and any description are KEGG's general ones. This genome's genes are matched to them by orthology.

Reaction sequence 1
1) Uracil <=> 5,6-Dihydrouracil. 5,6-Dihydrouracil + NAD+ <=> Uracil + NADH + H+ (R00977, EC 1.3.1.1). Catalysed by dihydropyrimidine dehydrogenase (NAD+) subunit PreT: BSVBI22_A0284; dihydropyrimidine dehydrogenase (NAD+) subunit PreA: BSVBI22_A0283.
2) 5,6-Dihydrouracil <=> 3-Ureidopropionate. 5,6-Dihydrouracil + H2O <=> 3-Ureidopropionate (R02269, EC 3.5.2.2). Catalysed by dihydropyrimidinase: dhT (BSVBI22_A0279).
3) 3-Ureidopropionate <=> beta-Alanine. 3-Ureidopropionate + H2O <=> beta-Alanine + CO2 + Ammonia (R00905, EC 3.5.1.6). Catalysed by beta-ureidopropionase / N-carbamoyl-L-amino-acid hydrolase: BSVBI22_A0280.
4) New starting compound: Thymine => (R)-5,6-Dihydrothymine. (R)-5,6-Dihydrothymine + NAD+ <=> Thymine + NADH + H+ (R11026, EC 1.3.1.1). Catalysed by dihydropyrimidine dehydrogenase (NAD+) subunit PreT: BSVBI22_A0284; dihydropyrimidine dehydrogenase (NAD+) subunit PreA: BSVBI22_A0283.
5) (R)-5,6-Dihydrothymine => (R)-3-Ureidoisobutyrate. (R)-5,6-Dihydrothymine + H2O <=> (R)-3-Ureidoisobutyrate (R03055, EC 3.5.2.2). Catalysed by dihydropyrimidinase: dhT.
6) (R)-3-Ureidoisobutyrate => (R)-3-Amino-2-methylpropanoate. (R)-3-Ureidoisobutyrate + H2O <=> (R)-3-Amino-2-methylpropanoate + CO2 + Ammonia (R04666, EC 3.5.1.6). Catalysed by beta-ureidopropionase / N-carbamoyl-L-amino-acid hydrolase: BSVBI22_A0280.

Further reactions
  Propanoyl-CoA <=> Propenoyl-CoA. Electron-transferring flavoprotein + Propanoyl-CoA <=> Reduced electron-transferring flavoprotein + Propenoyl-CoA (R04432, EC 1.3.8.1). Catalysed by butyryl-CoA dehydrogenase: BSVBI22_B0443.
  Propenoyl-CoA <=> 3-Hydroxypropionyl-CoA. 3-Hydroxypropionyl-CoA <=> Propenoyl-CoA + H2O (R03045, EC 4.2.1.17). Catalysed by enoyl-CoA hydratase: BSVBI22_A2180, BSVBI22_B0218, BSVBI22_B1078; 3-hydroxyacyl-CoA dehydrogenase / enoyl-CoA hydratase / 3-hydroxybutyryl-CoA epimerase: fadB (BSVBI22_B0785).
  3-Oxopropanoate => Acetyl-CoA. 3-Oxopropanoate + CoA + NAD+ <=> Acetyl-CoA + CO2 + NADH + H+ (R00705, EC 1.2.1.18, 1.2.1.27). Catalysed by malonate-semialdehyde dehydrogenase (acetylating) / methylmalonate-semialdehyde dehydrogenase: mmsA (BSVBI22_A1828).
  3-Oxopropanoate => Acetyl-CoA. 3-Oxopropanoate + CoA + NADP+ <=> Acetyl-CoA + CO2 + NADPH + H+ (R00706, EC 1.2.1.18). Catalysed by malonate-semialdehyde dehydrogenase (acetylating) / methylmalonate-semialdehyde dehydrogenase: mmsA.
  3-Oxopropanoate <=> beta-Alanine. L-Alanine + 3-Oxopropanoate <=> Pyruvate + beta-Alanine (R00907, EC 2.6.1.18). Catalysed by beta-alanine--pyruvate transaminase: BSVBI22_B0917.
  beta-Alanine => Pantothenate. ATP + (R)-Pantoate + beta-Alanine <=> AMP + Diphosphate + Pantothenate (R02473, EC 6.3.2.1). Catalysed by pantoate--beta-alanine ligase: panC (BSVBI22_A0330).
  3-Aminopropanal => beta-Alanine. 3-Aminopropanal + NAD+ + H2O <=> beta-Alanine + NADH + H+ (R00904, EC 1.2.1.3). Catalysed by aldehyde dehydrogenase (NAD+): BSVBI22_B0665, BSVBI22_B1005.
  4-Aminobutyraldehyde => 4-Aminobutanoate. 4-Aminobutyraldehyde + NAD+ + H2O <=> 4-Aminobutanoate + NADH + H+ (R02549, EC 1.2.1.3). Catalysed by aldehyde dehydrogenase (NAD+): BSVBI22_B0665, BSVBI22_B1005.

The pathway described above: beta-Alanine metabolism - Brucella suis VBI22
KEGG pathway bsv00410
Class: Metabolism > Metabolism of other amino acids

Modules complete in this genome
  Pyrimidine degradation, uracil => beta-alanine, thymine => 3-aminoisobutanoate (M00046)
